Phenylalanine, tyrosine and tryptophan biosynthesis in Bartonella quintana RM-11
Subsystem of KBase model GCF_000294715.1, a genome-scale metabolic model of Bartonella quintana RM-11. It holds 15 reactions and 8 genes.
The model file names no subsystems; reactions are grouped by the subsystem or pathway that their identifiers have in BiGG, VMH, KEGG or MetaCyc, so a group may be only a fragment of its pathway.

1. ATP:shikimate 3-phosphotransferase, EC 2.7.1.71
   ATP + Shikimate <-> ADP + H+ + 3-phosphoshikimate  (cytosol)
   Genes: RM11_RS06615

2. Phosphoenolpyruvate:3-phosphoshikimate 5-O-(1-carboxyvinyl)-transferase, EC 2.5.1.19
   Phosphoenolpyruvate + 3-phosphoshikimate <-> Phosphate + 5-O--1-Carboxyvinyl-3-phosphoshikimate  (cytosol)
   Genes: RM11_RS00445

3. 5-O-(1-Carboxyvinyl)-3-phosphoshikimate phosphate-lyase (chorismate-forming), EC 4.2.3.5
   5-O--1-Carboxyvinyl-3-phosphoshikimate -> Phosphate + Chorismate  (cytosol)
   Genes: RM11_RS01795

4. Chorismate pyruvate-lyase (amino-accepting), EC 4.1.3.27
   L-Glutamine + Chorismate -> Pyruvate + L-Glutamate + H+ + Anthranilate  (cytosol)

5. N-(5-Phospho-D-ribosyl)anthranilate:pyrophosphate phosphoribosyl-transferase, EC 2.4.2.18
   Anthranilate + PRPP -> PPi + H+ + N-5-phosphoribosyl-anthranilate  (cytosol)

6. N-(5-Phospho-beta-D-ribosyl)anthranilate ketol-isomerase, EC 5.3.1.24
   N-5-phosphoribosyl-anthranilate -> 1-(2-carboxyphenylamino)-1-deoxyribulose 5-phosphate  (cytosol)

7. 1-(2-Carboxyphenylamino)-1-deoxy-D-ribulose-5-phosphate carboxy-lyase(cyclizing), EC 4.1.1.48
   H+ + 1-(2-carboxyphenylamino)-1-deoxyribulose 5-phosphate -> H2O + CO2 + Indoleglycerol phosphate  (cytosol)

8. Chorismate pyruvatemutase, EC 5.4.99.5
   Chorismate -> Prephenate  (cytosol)

9. Prephenate:NAD+ oxidoreductase(decarboxylating), EC 1.3.1.12
   NAD + Prephenate -> NADH + CO2 + p-hydroxyphenylpyruvate  (cytosol)
   Genes: RM11_RS06550

10. Prephenate:NADP+ oxidoreductase(decarboxylating), EC 1.3.1.13
   NADP + Prephenate -> NADPH + CO2 + p-hydroxyphenylpyruvate  (cytosol)
   Genes: RM11_RS06550

11. prephenate hydro-lyase (decarboxylating; phenylpyruvate-forming), EC 4.2.1.51, 4.2.1.91
   H+ + Prephenate -> H2O + CO2 + Phenylpyruvate  (cytosol)

12. Shikimate:NADP+ 3-oxidoreductase, EC 1.1.1.25, 1.1.1.282
   NADP + Shikimate <-> NADPH + H+ + 3-Dehydroshikimate  (cytosol)
   Genes: RM11_RS00015

13. Phosphoenolpyruvate:D-erythrose-4-phosphate C-(1-carboxyvinyl)transferase (phosphate hydrolysing, 2-carboxy-2-oxoethyl-forming), EC 2.5.1.54, 4.1.2.15
   H2O + Phosphoenolpyruvate + D-Erythrose4-phosphate -> Phosphate + DAHP  (cytosol)
   Genes: RM11_RS03405

14. 2-Dehydro-3-deoxy-D-arabino-heptonate 7-phosphate phosphate-lyase (cyclyzing), EC 4.2.3.4
   DAHP -> Phosphate + 5-Dehydroquinate  (cytosol)
   Genes: RM11_RS06620

15. 3-Dehydroquinate hydro-lyase, EC 4.2.1.10
   5-Dehydroquinate -> H2O + 3-Dehydroshikimate  (cytosol)
   Genes: RM11_RS00560